AGORA2 Bacteroides nov ERR1022359: Fructose and mannose metabolism
Organism: Bacteroides nov ERR1022359
12 reactions and 16 genes.

1. D-Fructose 1-Phosphate D-Glyceraldehyde-3-Phosphate-Lyase, EC 4.1.2.13
   D-Fructose 1-phosphate <=> Dihydroxyacetone phosphate + D-Glyceraldehyde  (cytosol)
   Genes: ERR1022359.contigs.RAST.CDS.889

2. L-fuculose 1-phosphate aldolase, EC 4.1.2.17
   L-Fuculose 1-phosphate <=> Dihydroxyacetone phosphate + (S)-lactaldehyde  (cytosol)
   Genes: ERR1022359.contigs.RAST.CDS.927

3. L-fucose isomerase, EC 5.3.1.25
   L-fucose <=> L-fuculose  (cytosol)
   Genes: ERR1022359.contigs.RAST.CDS.929

4. L-fuculokinase, EC 2.7.1.51
   ATP + L-fuculose => ADP + L-Fuculose 1-phosphate + H+  (cytosol)
   Genes: ERR1022359.contigs.RAST.CDS.926

5. Mannose-1-Phosphate Guanylyltransferase (GDP), EC 2.7.7.22
   GDP + H+ + D-Mannose 1-phosphate => GDP-alpha-D-mannose(2-) + phosphate  (cytosol)
   Genes: ERR1022359.contigs.RAST.CDS.2955 or ERR1022359.contigs.RAST.CDS.1083

6. GDP-D-Mannose Dehydratase, EC 4.2.1.47
   GDP-alpha-D-mannose(2-) => GDP-4-dehydro-6-deoxy-alpha-D-mannose(2-) + H2O  (cytosol)
   Genes: ERR1022359.contigs.RAST.CDS.2840

7. GDP-L-Fucose Synthase, EC 1.1.1.271
   GDP-4-dehydro-6-deoxy-alpha-D-mannose(2-) + H+ + NADPH => GDP-L-fucose(2-) + NADP+  (cytosol)
   Genes: ERR1022359.contigs.RAST.CDS.2841

8. Alpha-galactosidase (EC 3.2.1.22)
   H2O + mannotriose (beta-1,4) <=> D-Galactose + Melibiose  (cytosol)
   Genes: ERR1022359.contigs.RAST.CDS.26 or ERR1022359.contigs.RAST.CDS.1648

9. Phosphomannomutase, EC 5.4.2.8
   D-Mannose 1-phosphate <=> D-Mannose 6-phosphate  (cytosol)
   Genes: ERR1022359.contigs.RAST.CDS.1609

10. Mannose-6-Phosphate Isomerase, EC 5.3.1.8
   D-Mannose 6-phosphate <=> D-Fructose 6-phosphate  (cytosol)
   Genes: ERR1022359.contigs.RAST.CDS.2367

11. xylose isomerase, EC 5.3.1.5
   D-glucose <=> D-Fructose  (cytosol)
   Genes: ERR1022359.contigs.RAST.CDS.1513

12. Hexokinase (D-Fructose:ATP), EC 2.7.1.1, 2.7.1.4
   ATP + D-Fructose => ADP + D-Fructose 6-phosphate + H+  (cytosol)
   Genes: ERR1022359.contigs.RAST.CDS.1897 or ERR1022359.contigs.RAST.CDS.1901 or ERR1022359.contigs.RAST.CDS.279